KBase model GCF_000218625.1: Inorganic Ion Transport and Metabolism
Organism: Flexistipes sinusarabici DSM 4947
5 reactions and 6 genes.
The model file names no subsystems; reactions are grouped by the subsystem or pathway that their identifiers have in BiGG, VMH, KEGG or MetaCyc, so a group may be only a fragment of its pathway.

reaction | equation | compartment | EC | gene rule | PMID
rxn05516_c0: Cadmium-translocating P-type ATPase | H2O [cytosol] + ATP [cytosol] + Cd2+ [cytosol] => ADP [cytosol] + Phosphate [cytosol] + H+ [cytosol] + Cd2+ [extracellular space] | several | 3.6.3.3, 3.6.3.46, 3.A.3.-.- | FLEXSI_RS03260 | -
rxn05555_c0: iron (II) transport via ABC system | H2O [cytosol] + ATP [cytosol] + Fe2+ [extracellular space] => ADP [cytosol] + Phosphate [cytosol] + H+ [cytosol] + Fe2+ [cytosol] | several | - | FLEXSI_RS00335 | -
rxn05145_c0: phosphate-transporting ATPase | H2O [cytosol] + ATP [cytosol] + Phosphate [extracellular space] <=> ADP [cytosol] + 2 Phosphate [cytosol] + H+ [cytosol] | several | 3.6.3.27, 3.A.1.7.-, 7.3.2.1 | FLEXSI_RS09115 and FLEXSI_RS09120 and FLEXSI_RS09130 and FLEXSI_RS09125 | -
rxn05195_c0: ATP phosphohydrolase (ferric-ion-transporting) | H2O [cytosol] + ATP [cytosol] + fe3 [extracellular space] => ADP [cytosol] + Phosphate [cytosol] + H+ [cytosol] + fe3 [cytosol] | several | 3.6.3.30, 7.2.2.e | - | -
rxn10343_c0: Mercury (Hg+2) ABC transporter | H2O [cytosol] + ATP [cytosol] + Hg2+ [cytosol] => ADP [cytosol] + Phosphate [cytosol] + H+ [cytosol] + Hg2+ [extracellular space] | several | - | FLEXSI_RS03260 | -

Genes: FLEXSI_RS03260, FLEXSI_RS00335, FLEXSI_RS09115, FLEXSI_RS09120, FLEXSI_RS09130, FLEXSI_RS09125